One subsystem of Path2Models BMID000000141668, a genome-scale metabolic model of Cellulophaga algicola (strain DSM 14237 / IC166 / ACAM 630): 4 reactions and 2 genes.
The model assigns no subsystems; reactions are grouped by the KEGG pathway of their KEGG reaction, so a group may be only a fragment of its pathway. Arrows are two-way because the pipeline did not curate directions.

reaction | equation | compartment | EC | gene rule | PMID
protein N6-(octanoyl)lysine:sulfur sulfurtransferase | 2 5'-deoxyadenosine + 2 L-methionine zwitterion + a [lipoyl-carrier protein] N6-lipoyl-L-lysine <-> 2 S-adenosyl-L-methionine + Protein N6-(octanoyl)lysine + 2 a sulfur acceptor | intracellular | 2.8.1.8 | Celal_2305 | -
octanoyl-[acp]:protein N6-octanoyltransferase | apoprotein + octanoyl-[acyl-carrier protein] <-> Protein N6-(octanoyl)lysine + holo-[acyl-carrier protein] | intracellular | 2.3.1.181 | Celal_0784 | -
lipoyl-[acp]:protein N6-lipoyltransferase | holo-[acyl-carrier protein] + a [lipoyl-carrier protein] N6-lipoyl-L-lysine <-> Lipoyl-[acp] + apoprotein | intracellular | 2.3.1.181 | Celal_0784 | -
octanoyl-[acp]:sulfur sulfurtransferase | 2 5'-deoxyadenosine + 2 L-methionine zwitterion + Lipoyl-[acp] <-> 2 S-adenosyl-L-methionine + 2 a sulfur acceptor + octanoyl-[acyl-carrier protein] | intracellular | 2.8.1.8 | Celal_2305 | -

Subsystem: Lipoic acid metabolism